Degradation of aromatic compounds - Brucella suis bv. 2 PT09143
KEGG pathway bsup01220
Organism: Brucella suis bv. 2 PT09143 (Prokaryotes > Bacteria > Alphaproteobacteria > Brucella)
The steps and any description are KEGG's general ones. This genome's genes are matched to them by orthology.
Class: Pathway map

Microorganisms are known to be capable of degrading diverse chemical substances including man-made chemicals in the environment that are mostly aromatic compounds. This diagram illustrates combination patterns of reaction modules for biodegradation of aromatic compounds, consisting of three main types of ring dihydroxylation modules, followed by meta- or ortho-cleavage modules, together with an optional preprocessing module for converting methyl group to carboxyl group on the aromatic ring.

Reactions
* Catechol => 2-Hydroxymuconate semialdehyde. Catechol + Oxygen <=> 2-Hydroxymuconate semialdehyde (R00816, EC 1.13.11.2). Catalysed by catechol 2,3-dioxygenase: BSPT1_I0872.
* 4-Methylcatechol => 2-Hydroxy-5-methyl-cis,cis-muconic semialdehyde. 4-Methylcatechol + Oxygen <=> 2-Hydroxy-5-methyl-cis,cis-muconic semialdehyde (R05295, EC 1.13.11.2). Catalysed by catechol 2,3-dioxygenase: BSPT1_I0872.
* trans-Cinnamate => cis-3-(3-Carboxyethenyl)-3,5-cyclohexadiene-1,2-diol. trans-Cinnamate + Oxygen + NADH + H+ <=> cis-3-(3-Carboxyethenyl)-3,5-cyclohexadiene-1,2-diol + NAD+ (R06783, EC 1.14.12.19). Catalysed by 3-phenylpropionate/trans-cinnamate dioxygenase ferredoxin reductase component: BSPT1_II0668.
* 2-Hydroxy-5-carboxymethylmuconate semialdehyde => 5-Carboxymethyl-2-hydroxymuconate. 2-Hydroxy-5-carboxymethylmuconate semialdehyde + NAD+ + H2O <=> 5-Carboxymethyl-2-hydroxymuconate + NADH + H+ (R04418, EC 1.2.1.60). Catalysed by 5-carboxymethyl-2-hydroxymuconic-semialdehyde dehydrogenase: BSPT1_II1348.
* 5-Carboxymethyl-2-hydroxymuconate <=> 5-Carboxy-2-oxohept-3-enedioate (R04379, EC 5.3.3.10). Catalysed by 5-carboxymethyl-2-hydroxymuconate isomerase: BSPT1_II1349.
* 2,3-Dihydroxytoluene => 2-Hydroxy-6-keto-2,4-heptadienoate. 2,3-Dihydroxytoluene + Oxygen <=> 2-Hydroxy-6-keto-2,4-heptadienoate (R04089, EC 1.13.11.2). Catalysed by catechol 2,3-dioxygenase: BSPT1_I0872.
* Phenol => 4-Hydroxybenzoate. 4-Hydroxybenzoate <=> Phenol + CO2 (R01238, EC 4.1.1.61). Catalysed by flavin prenyltransferase: BSPT1_II0256.
* 3-Vinylcatechol => 2-Hydroxy-6-oxoocta-2,4,7-trienoate. 3-Vinylcatechol + Oxygen <=> 2-Hydroxy-6-oxoocta-2,4,7-trienoate (R05404, EC 1.13.11.2). Catalysed by catechol 2,3-dioxygenase: BSPT1_I0872.
* Phenylpropanoate => cis-3-(Carboxy-ethyl)-3,5-cyclo-hexadiene-1,2-diol. Phenylpropanoate + Oxygen + NADH + H+ <=> cis-3-(Carboxy-ethyl)-3,5-cyclo-hexadiene-1,2-diol + NAD+ (R06782, EC 1.14.12.19). Catalysed by 3-phenylpropionate/trans-cinnamate dioxygenase ferredoxin reductase component: BSPT1_II0668.
* 1-Hydroxymethylnaphthalene => 1-Naphthaldehyde. 1-Hydroxymethylnaphthalene + NAD+ <=> 1-Naphthaldehyde + NADH + H+ (R06917, EC 1.1.1.1). Catalysed by S-(hydroxymethyl)glutathione dehydrogenase / alcohol dehydrogenase: BSPT1_I0130; alcohol dehydrogenase, propanol-preferring: BSPT1_I0202, BSPT1_I0651.
* (2-Naphthyl)methanol => 2-Naphthaldehyde. (2-Naphthyl)methanol + NAD+ <=> 2-Naphthaldehyde + NADH + H+ (R06927, EC 1.1.1.1). Catalysed by S-(hydroxymethyl)glutathione dehydrogenase / alcohol dehydrogenase: BSPT1_I0130; alcohol dehydrogenase, propanol-preferring: BSPT1_I0202, BSPT1_I0651.
